Valine, leucine, and isoleucine metabolism in Bacteroides sp.
Subsystem of Bacteroides sp. 1_1_14 (cgj-tang/MAMBO_MCMC_run), a genome-scale metabolic model of Bacteroides sp.. It holds 24 reactions and 13 genes.
The model file names no subsystems; reactions are grouped by the subsystem or pathway that their identifiers have in BiGG, VMH, KEGG or MetaCyc, so a group may be only a fragment of its pathway.

1. dihydroxy-acid dehydratase (2,3-dihydroxy-3-methylbutanoate), EC 4.2.1.9
   (R)-2,3-Dihydroxy-3-methylbutanoate → 3-methyl-2-oxobutanoate + H2O  (cytosol)
   Genes: 469585.3.peg.1917

2. 3-methyl-2-oxobutanoate synthase, EC 2.3.3.13, 4.1.3.12
   3-Carboxy-3-hydroxy-4-methylpentanoate + CoA + H+ ⇌ 3-methyl-2-oxobutanoate + Acetyl-CoA + H2O  (cytosol)
   Genes: 469585.3.peg.4269

3. valine transaminase, EC 2.6.1.42
   2-Oxoglutarate + L-valine ⇌ 3-methyl-2-oxobutanoate + L-glutamate(1-)  (cytosol)
   Genes: 469585.3.peg.1665

4. isoleucine transaminase, EC 2.6.1.42
   2-Oxoglutarate + L-isoleucine ⇌ 3-methyl-2-oxopentanoate + L-glutamate(1-)  (cytosol)
   Genes: 469585.3.peg.1665

5. leucine transaminase, EC 2.6.1.6
   2-Oxoglutarate + L-leucine ⇌ 4-methyl-2-oxopentanoate + L-glutamate(1-)  (cytosol)
   Genes: 469585.3.peg.1665

6. citramalate synthase
   Acetyl-CoA + H2O + pyruvate → (R)-2-Methylmalate + CoA + H+  (cytosol)
   Genes: 469585.3.peg.4272

7. (R)-2-methylmalate dehydratase
   (R)-2-Methylmalate ⇌ 2-Methylmaleate + H2O  (cytosol)

8. 3-isopropylmalate/(R)-2-methylmalate dehydratase
   2-Methylmaleate + H2O ⇌ D-erythro-3-Methylmalate  (cytosol)

9. 3-isopropylmalate dehydrogenase (EC 1.1.1.85)
   3-Carboxy-2-hydroxy-4-methylpentanoate + NAD+ ⇌ 3-Carboxy-4-methyl-2-oxopentanoate + H+ + NADH  (cytosol)
   Genes: 469585.3.peg.4274

10. 2-Oxo-4-methyl-3-carboxypentanoate decarboxylation, EC 1.1.1.85
   3-Carboxy-4-methyl-2-oxopentanoate + H+ → 4-methyl-2-oxopentanoate + CO2  (cytosol)

11. 3-isopropylmalate dehydratase, EC 4.2.1.33
   3-Carboxy-2-hydroxy-4-methylpentanoate ⇌ 2-Isopropylmaleate + H2O  (cytosol)
   Genes: 469585.3.peg.4270 and 469585.3.peg.4271

12. 2-isopropylmalate hydratase, EC 4.2.1.33
   2-Isopropylmaleate + H2O ⇌ 3-Carboxy-3-hydroxy-4-methylpentanoate  (cytosol)
   Genes: 0000000.0.peg.4270 and 0000000.0.peg.4271

13. ketol-acid reductoisomerase (2,3-dihydroxy-3-methylbutanoate), EC 1.1.1.86
   (R)-2,3-Dihydroxy-3-methylbutanoate + NADP+ ⇌ (S)-2-Acetolactate + H+ + NADPH  (cytosol)
   Genes: 469585.3.peg.1922

14. (S)-2-Acetolactate isomerase, EC 5.4.99.3, 1.1.1.86
   (S)-2-Acetolactate ⇌ 2-Oxo-3-hydroxyisovalerate  (cytosol)
   Genes: 0000000.0.peg.1922

15. ketol-acid reductoisomerase (2,3-dihydroxy-3-methylbutanoate), EC 1.1.1.86
   (R)-2,3-Dihydroxy-3-methylbutanoate + NADP+ ⇌ 2-Oxo-3-hydroxyisovalerate + H+ + NADPH  (cytosol)
   Genes: 469585.3.peg.1922

16. Leucine oxidation by gut bacteria
   2 H2O + 3 L-leucine → CO2 + 2 Isocaproate + Isovalerate, 3-Methylbutanoate + 3 Ammonium  (cytosol)

17. L-threonine deaminase, EC 4.3.1.19
   L-threonine → 2-Oxobutanoate + Ammonium  (cytosol)

18. (S)-2-Aceto-2-hydroxybutanoate pyruvate-lyase (carboxylating), EC 2.2.1.6
   2-Oxobutanoate + Hydroxy ethyl Thiamin diphosphate ⇌ (S)-2-Aceto-2-hydroxybutanoate + Thiamine diphosphate  (cytosol)
   Genes: 469585.3.peg.1919 and 469585.3.peg.1920

19. (S)-2-Aceto-2-hydroxybutanoate isomerase, EC 1.1.1.86, 5.4.99.3
   (S)-2-Aceto-2-hydroxybutanoate ⇌ (R)-3-Hydroxy-3-methyl-2-oxopentanoate  (cytosol)
   Genes: 0000000.0.peg.1922

20. (R)-2,3-Dihydroxy-3-methylpentanoate:NADP+ oxidoreductase, EC 1.1.1.86
   (R)-2,3-Dihydroxy-3-methylpentanoate + NADP+ ⇌ (R)-3-Hydroxy-3-methyl-2-oxopentanoate + H+ + NADPH  (cytosol)
   Genes: 0000000.0.peg.1922

21. ketol-acid reductoisomerase (2-Acetolactate), EC 1.1.1.86
   (S)-2-Aceto-2-hydroxybutanoate + H+ + NADPH ⇌ (R)-2,3-Dihydroxy-3-methylpentanoate + NADP+  (cytosol)
   Genes: 469585.3.peg.1922

22. Dihydroxy-acid dehydratase (2,3-dihydroxy-3-methylpentanoate), EC 4.2.1.9
   (R)-2,3-Dihydroxy-3-methylpentanoate → 3-methyl-2-oxopentanoate + H2O  (cytosol)
   Genes: 469585.3.peg.1917

23. Lipoamide synthase, EC 1.2.4.1
   S-Acetyldihydrolipoamide + Thiamine diphosphate → Hydroxy ethyl Thiamin diphosphate + lipoamide  (cytosol)

24. Valine oxidation by gut bacteria
   4 H2O + 5 L-valine → CO2 + H+ + 6 Isobutyrate, 2-Methylpropanoate + 5 Ammonium  (cytosol)